KBase model GCF_000058485.1, a genome-scale metabolic model of Frankia alni ACN14a: subsystems with one or two reactions
The model file names no subsystems; reactions are grouped by the subsystem or pathway that their identifiers have in BiGG, VMH, KEGG or MetaCyc, so a group may be only a fragment of its pathway.

Biosynthesis of siderophore group nonribosomal peptides
- H2O + Isochorismate → Pyruvate + 2,3-Dihydroxy-2,3-dihydrobenzoate in the cytosol. Isochorismate pyruvate-hydrolase (EC 3.3.2.1), encoded by FRAAL_RS27500 and FRAAL_RS13725 and FRAAL_RS13830 and FRAAL_RS14830 and FRAAL_RS27950.

Cysteine Metabolism
- H2O + ATP + GTP + Sulfate ⇌ Phosphate + PPi + GDP + H+ + APS in the cytosol. Sulfate adenyltransferase, encoded by FRAAL_RS09180 and FRAAL_RS09175.
- H2S2O3 + O-Acetyl-L-serine + trdrd → Acetate + H+ + Sulfite + L-Cysteine + trdox in the cytosol. O3-acetyl-L-serine:thiosulfate 2-amino-2-carboxyethyltransferase (reducing, L-cysteine-forming) (EC 2.5.1.47, 2.5.1.49), encoded by FRAAL_RS14615.

Alternate Carbon Metabolism
- H2O + LACT ⇌ D-Glucose + Galactose in the cytosol. Lactose galactohydrolase (EC 3.2.1.108, 3.2.1.23), encoded by FRAAL_RS30105.
- Maltose + Maltohexaose ⇌ D-Glucose + Maltoheptaose in the cytosol. Amylomaltase (maltohexaose) (EC 2.4.1.25), encoded by FRAAL_RS07995.

(aminomethyl)phosphonate degradation
- H2O + PPi → 2 Phosphate + H+ in the cytosol. diphosphate phosphohydrolase (EC 3.6.1.1), encoded by FRAAL_RS28735.

Methionine Metabolism
- L-Serine + Homocysteine ⇌ H2O + Cystathionine in the cytosol. L-Serine hydro-lyase (adding homocysteine) (EC 4.2.1.22), encoded by FRAAL_RS03380.

Taurine and hypotaurine metabolism
- ATP + Acetate ⇌ ADP + Acetylphosphate in the cytosol. ATP:acetate phosphotransferase (EC 2.7.2.1, 2.7.2.15), encoded by FRAAL_RS25005.
- O2 + 2-Oxoglutarate + Taurine → CO2 + Succinate + Sulfite + Aminoacetaldehyde in the cytosol. Taurine, 2-oxoglutarate:O2 oxidoreductase (sulfite-forming) (EC 1.14.11.17), encoded by FRAAL_RS02555 and FRAAL_RS18415.

Amino acids and related molecules
- H2O + D-O-Phosphoserine → Phosphate + D-Serine in the cytosol. D-O-Phosphoserine phosphohydrolase (EC 3.1.3.3), encoded by FRAAL_RS05590.

Transport, Vacuolar
- H2O [cytosol] → H2O [extracellular space]. H2Ot5, no gene assigned.

Purine and Pyrimidine Biosynthesis
- S-Dihydroorotate + Menaquinone 8 → Orotate + Menaquinol 8 in the cytosol. dihydroorotic acid (menaquinone-8) (EC 1.3.3.1), encoded by FRAAL_RS08220.

Vitamin B12 metabolism
- 0.5 O2 + H+ + Precorrin 3A ⇌ Precorrin 3B in the cytosol. Precorrin 3A + Oxygen <=> Precorrin 3B, encoded by FRAAL_RS10200.

Butirosin and neomycin biosynthesis
- NADH + FMN + 2 H+ → NAD + FMNH2 in the cytosol. FMNH2:NAD+ oxidoreductase (EC 1.5.1.-, 1.5.1.29, 1.5.1.39), encoded by FRAAL_RS03355.

Teichoic acid biosynthesis
- Isopentenyldiphosphate + all-trans-Hexaprenyl diphosphate → PPi + H+ + all-trans-Heptaprenyl diphosphate in the cytosol. trans-hexaprenyltranstransferase (EC 2.5.1.-, 2.5.1.30), encoded by FRAAL_RS04515.

superpathway of phospholipid biosynthesis I (bacteria)
- Glycerol-3-phosphate + strcoa → CoA + 1-octadecanoyl-sn-glycerol 3-phosphate in the cytosol. acyl-CoA:sn-glycerol-3-phosphate 1-O-acyltransferase (EC 2.3.1.15), encoded by FRAAL_RS25295.

Peptidoglycan Metabolism
- ATP + NH3 + Undecaprenyl-diphospho-N-acetylmuramoyl-(N-acetylglucosamine)-L-alanyl-D-glutamyl-L-lysyl-D-alanyl-D-alanine → ADP + Phosphate + H+ + Undecaprenyl-diphospho-N-acetylmuramoyl-(N-acetylglucosamine)-L-alanyl-D-glutaminyl-L-lysyl-D-alanyl-D-alanine in the cytosol. Undecaprenyl-diphospho-N-acetylmuramoyl-(N-acetylglucosamine)- (EC 6.3.1.2), encoded by FRAAL_RS22525 and FRAAL_RS08155 and FRAAL_RS22510.

Aminobenzoate degradation
- H2O + Benzamide → NH3 + Benzoate in the cytosol. Acylamide aminohydrolase (EC 3.5.1.4), encoded by FRAAL_RS08530 and FRAAL_RS06160.

Transport, Outer Membrane Porin
- fe3 [extracellular space] → fe3 [cytosol]. FE3t4, encoded by FRAAL_RS06110 and FRAAL_RS06115.
- K+ [extracellular space] ⇌ K+ [cytosol]. Potassium uptake (EC 1.A.1.-.-), encoded by FRAAL_RS24120.

Pentose and glucuronate interconversions
- UTP + Glucose-1-phosphate ⇌ PPi + UDP-glucose in the cytosol. UTP:alpha-D-glucose-1-phosphate uridylyltransferase (EC 2.7.7.9), encoded by FRAAL_RS27915.
- NADP + L-Lyxitol ⇌ NADPH + H+ + L-Arabinose in the cytosol. L-Arabitol:NADP+ 1-oxidoreductase (EC 1.1.1.21), encoded by FRAAL_RS08100.

superpathway of chorismate metabolism
- H2O + GTP → Formate + H+ + 7,8-Dihydroneopterin 3'-triphosphate in the cytosol. GTP 7,8-8,9-dihydrolase (EC 3.5.4.16), encoded by FRAAL_RS11960 and FRAAL_RS28760.
- 1-4-Dihydroxy-2-naphthoate + Farnesylfarnesylgeraniol → CO2 + PPi + 2-Demethylmenaquinol 8 in the cytosol. 1,4-dihydroxy-2-naphthoate octaprenyltransferase (EC 2.5.1.74), no gene assigned.

Lysine degradation
- 2-Oxo-6-aminocaproate → H2O + H+ + delta1-Piperideine-2-carboxylate in the cytosol. 6-Amino-2-oxohexanoate cyclation, no gene assigned.
- NADH + H+ + Crotonyl-CoA → NAD + Butyryl-CoA in the cytosol. Butanoyl-CoA:(acceptor) 2,3-oxidoreductase (EC 1.3.1.44, 1.3.8.1), encoded by FRAAL_RS12360 or (FRAAL_RS12330 and FRAAL_RS15340 and FRAAL_RS12160 and FRAAL_RS15570 and FRAAL_RS08590 and FRAAL_RS10995 and FRAAL_RS30375 and FRAAL_RS01845 and FRAAL_RS13735 and FRAAL_RS15225 and FRAAL_RS13740 and FRAAL_RS11440 and FRAAL_RS13565 and FRAAL_RS10990 and FRAAL_RS14905 and FRAAL_RS10355 and FRAAL_RS21245 and FRAAL_RS15110).

Citric Acid Cycle
- Fumarate + Menaquinol 8 ⇌ Succinate + Menaquinone 8 in the cytosol. fumarate reductase (EC 1.3.99.1), encoded by (FRAAL_RS05175 and FRAAL_RS24610) or (FRAAL_RS05180 and FRAAL_RS05185) or (FRAAL_RS05175 and FRAAL_RS24615 and FRAAL_RS24610 and FRAAL_RS05170).
- Fumarate + 2-Demethylmenaquinol 8 ⇌ Succinate + 2-Demethylmenaquinone 8 in the cytosol. fumarate reductase (EC 1.3.99.1), encoded by (FRAAL_RS05175 and FRAAL_RS24610) or (FRAAL_RS05180 and FRAAL_RS05185) or (FRAAL_RS05175 and FRAAL_RS24615 and FRAAL_RS24610 and FRAAL_RS05170).

Oxidoreduction of electron transfer metabolites
- NADH [cytosol] + 4.5 H+ [cytosol] + Ubiquinone-8 [cytosol] ⇌ NAD [cytosol] + 3.5 H+ [extracellular space] + Ubiquinol-8 [cytosol]. NADH dehydrogenase (ubiquinone-8 & 3.5 protons) (EC 1.6.5.3), encoded by FRAAL_RS04510 and FRAAL_RS04480 and FRAAL_RS04450 and FRAAL_RS04505 and FRAAL_RS04455 and FRAAL_RS04495 and FRAAL_RS04460 and FRAAL_RS04485 and FRAAL_RS04465 and FRAAL_RS04490 and FRAAL_RS04445 and FRAAL_RS04500 and FRAAL_RS04470.

Lipid A-core biosynthesis (E. coli K-12)
- 3 H+ + kdo2-lipid a + ADP-L-glycero-D-manno-heptose → ADP + heptosyl-kdo2-lipidA in the cytosol. heptosyltransferase I (LPS core synthesis) (EC 2.4.-.-), no gene assigned.
- ADP-L-glycero-D-manno-heptose + heptosyl-kdo2-lipidA ⇌ ADP + heptosyl-heptosyl-kdo2-lipidA in the cytosol. heptosyltransferase II (LPS core synthesis) (EC 2.-.-.-), encoded by FRAAL_RS17210.

Alanine and Aspartate Metabolism
- H2O + FAD + H+ + D-Alanine ⇌ NH3 + Pyruvate + FADH2 in the cytosol. D-Amino acid dehydrogenase (EC 1.4.99.1), encoded by FRAAL_RS24620.

Lipids
- NADH + H+ + (2E)-Hexadecenoyl-CoA → NAD + Palmitoyl-CoA in the cytosol. acyl-CoA dehydrogenase (hexadecanoyl-CoA), encoded by FRAAL_RS12360.

Glutathione metabolism
- H2O + Cys-Gly ⇌ Glycine + L-Cysteine in the cytosol. L-cysteinylglycine dipeptidase (EC 3.4.11.1, 3.4.11.2, 3.4.11.23), encoded by (FRAAL_RS04800 and FRAAL_RS16355) or (FRAAL_RS26590 and FRAAL_RS22455) or FRAAL_RS24540 or FRAAL_RS08020.
- L-Glutamate + Cys-Gly → H2O + GSH in the cytosol. glutathione gamma-glutamylaminopeptidase (EC 2.3.2.2, 3.4.19.13), no gene assigned.

heterolactic fermentation
- NAD + 6-Phospho-D-gluconate ⇌ NADH + CO2 + D-Ribulose5-phosphate in the cytosol. rxn11040 (EC 1.1.1.343, 1.1.1.44), encoded by FRAAL_RS06795.

ATP biosynthesis
- ADP [cytosol] + Phosphate [cytosol] + 4 H+ [extracellular space] ⇌ H2O [cytosol] + ATP [cytosol] + 3 H+ [cytosol]. F(1)-ATPase (EC 3.6.3.14, 7.1.2.2), encoded by FRAAL_RS25825 and FRAAL_RS25835 and FRAAL_RS25840 and FRAAL_RS25830 and FRAAL_RS25820 and FRAAL_RS31020.

adenosylcobalamin biosynthesis II (aerobic)
- S-Adenosyl-L-methionine + UroporphyrinogenIII ⇌ S-Adenosyl-homocysteine + H+ + Precorrin 1 in the cytosol. S-adenosyl-L-methionine:uroporphyrinogen-III C-methyltransferase (EC 2.1.1.107), encoded by FRAAL_RS04230 and FRAAL_RS05940 and FRAAL_RS04390.
- S-Adenosyl-L-methionine + Precorrin 1 ⇌ S-Adenosyl-homocysteine + Precorrin 2 in the cytosol. S-adenosyl-L-methionine:precorrin-1 C-methyltransferase (EC 2.1.1.107), encoded by FRAAL_RS04230 and FRAAL_RS05940 and FRAAL_RS04390.

D-Alanine metabolism
- L-Alanine ⇌ D-Alanine in the cytosol. alanine racemase (EC 5.1.1.1), encoded by FRAAL_RS04890.
- ATP + 2 D-Alanine → ADP + Phosphate + H+ + Ala-Ala in the cytosol. D-AlanineD-Alanine ligase (ADP-forming) (EC 6.3.2.4), no gene assigned.

Butanoate metabolism
- ATP + CoA + Acetoacetate → PPi + AMP + H+ + Acetoacetyl-CoA in the cytosol. Acetoacetate:CoA ligase (AMP-forming) (EC 6.2.1.16), encoded by FRAAL_RS24800 or (FRAAL_RS00865 and FRAAL_RS14840 and FRAAL_RS24075 and FRAAL_RS13485 and FRAAL_RS03165 and FRAAL_RS14835 and FRAAL_RS15380 and FRAAL_RS15260 and FRAAL_RS15205 and FRAAL_RS15530 and FRAAL_RS22985 and FRAAL_RS07095 and FRAAL_RS14665 and FRAAL_RS11010 and FRAAL_RS22235 and FRAAL_RS15335 and FRAAL_RS14805 and FRAAL_RS13935).

aerobic respiration I (cytochrome c)
- NADH + H+ + Ubiquinone-8 → NAD + Ubiquinol-8 in the cytosol. dihydronicotinamide adenine dinucleotide-coenzyme Q reductase (EC 1.6.5.2, 1.6.5.3, 1.6.5.9), encoded by FRAAL_RS27170 and FRAAL_RS23165 and FRAAL_RS07015 and FRAAL_RS18780.
- Succinate + Ubiquinone-8 ⇌ Fumarate + Ubiquinol-8 in the cytosol. fumarate reductase complex (i.e. FRD, involved in anaerobic respiration, repressed in aerobic respiration) (EC 1.3.5.1, 1.3.99.1), encoded by (FRAAL_RS05175 and FRAAL_RS24610) or (FRAAL_RS05180 and FRAAL_RS05185) or (FRAAL_RS05175 and FRAAL_RS24615 and FRAAL_RS24610 and FRAAL_RS05170).

acetoin degradation
- NAD + CoA + ACTN ⇌ NADH + Acetyl-CoA + H+ + Acetaldehyde in the cytosol. acetyl-CoA:acetoin O-acetyltransferase (EC 2.3.1.190), encoded by FRAAL_RS13285 and FRAAL_RS13280.

ophiobolin F biosynthesis
- Isopentenyldiphosphate + Geranylgeranyl diphosphate → PPi + H+ + pendp in the cytosol. geranylgeranyl-diphosphate:isopentenyl-diphosphate transtransferase (EC 2.5.1.81), encoded by FRAAL_RS04515.

Tryptophan metabolism
- H2O + N-Formylkynurenine ⇌ Formate + H+ + L-Kynurenine in the cytosol. N-Formyl-L-kynurenine amidohydrolase (EC 3.5.1.9), encoded by FRAAL_RS19555.
- H2O + Indole-3-acetamide → NH3 + Indoleacetate in the cytosol. Indole-3-acetamide amidohydrolase (EC 3.5.1.4), encoded by FRAAL_RS08530 and FRAAL_RS06160.

enterobacterial common antigen biosynthesis
- UDP-N-acetylglucosamine + Undecaprenylphosphate ⇌ UMP + Undecaprenyl diphospho N-acetyl-glucosamine in the cytosol. UDP-N-acetyl-D-glucosamine:undecaprenyl-phosphate N-acetyl-D-glucosamine phosphotransferase (EC 2.7.8.33), encoded by FRAAL_RS25870.

Quinone Biosynthesis
- Isopentenyldiphosphate + pendp → PPi + H+ + all-trans-Hexaprenyl diphosphate in the cytosol. PPTT (EC 2.5.1.-, 2.5.1.33), encoded by FRAAL_RS04515.

pyruvate fermentation to hexanol (engineered)
- NADH + H+ + (2E)-Hexenoyl-CoA → NAD + Hexanoyl-CoA in the cytosol. trans-2-hexenoyl-CoA  reductase (NAD+) (EC 1.3.1.44), encoded by FRAAL_RS12360.

long-chain fatty acid activation
- ATP + CoA + ocdca → PPi + AMP + H+ + strcoa in the cytosol. acyl-coenzyme A ligase (EC 6.2.1.3), encoded by FRAAL_RS00865 and FRAAL_RS14840 and FRAAL_RS24075 and FRAAL_RS22235 and FRAAL_RS13485 and FRAAL_RS15380 and FRAAL_RS14835 and FRAAL_RS03165 and FRAAL_RS15260 and FRAAL_RS15530 and FRAAL_RS22985 and FRAAL_RS07095 and FRAAL_RS11010 and FRAAL_RS13935 and FRAAL_RS14665 and FRAAL_RS15335 and FRAAL_RS14805 and FRAAL_RS15205.
- ATP + CoA + Myristic acid → PPi + AMP + H+ + Myristoyl-CoA in the cytosol. acyl-coenzyme A ligase (EC 6.2.1.3), encoded by FRAAL_RS00865 and FRAAL_RS24075 and FRAAL_RS03165 and FRAAL_RS13485 and FRAAL_RS14840 and FRAAL_RS15380 and FRAAL_RS14835 and FRAAL_RS15260 and FRAAL_RS15530 and FRAAL_RS22985 and FRAAL_RS07095 and FRAAL_RS11010 and FRAAL_RS13935 and FRAAL_RS22235 and FRAAL_RS14665 and FRAAL_RS15335 and FRAAL_RS14805 and FRAAL_RS15205.

Valine, leucine, and isoleucine metabolism
- NAD + 3-Hydroxyisobutyrate ⇌ NADH + H+ + 3-Oxo-2-methylpropanoate in the cytosol. 3-Hydroxy-2-methylpropanoate:NAD+ oxidoreductase (EC 1.1.1.31), encoded by (FRAAL_RS12905 and FRAAL_RS10790) or (FRAAL_RS13605 and FRAAL_RS08595 and FRAAL_RS20845 and FRAAL_RS09115).
- NAD + 2-Isopropylmalate → NADH + CO2 + 4MOP in the cytosol. 3-isopropylmalate dehydrogenase, no gene assigned.

Central Metabolism
- CO2 + H+ + Succinyl-CoA + Reducedferredoxin ⇌ CoA + 2-Oxoglutarate + Oxidizedferredoxin in the cytosol. 2-oxoglutarate synthase (rev) (EC 1.2.7.3), encoded by (FRAAL_RS04535 and FRAAL_RS29685) or (FRAAL_RS29680 and FRAAL_RS04530).

Carbon fixation pathways in prokaryotes
- Fumarate + FADH2 → FAD + Succinate + H+ in the cytosol. Succinate:(acceptor) oxidoreductase (EC 1.3.99.1), encoded by FRAAL_RS05185 or FRAAL_RS05180 or (FRAAL_RS05175 and FRAAL_RS05170 and FRAAL_RS24610 and FRAAL_RS24615).

superpathway of cytosolic glycolysis (plants), pyruvate dehydrogenase and TCA cycle
- NAD + CoA + 2-Oxoglutarate ⇌ NADH + CO2 + Succinyl-CoA in the cytosol. 2-Oxoglutarate dehydrogenase complex (EC 1.2.1.M9, 1.2.4.2, 1.8.1.4), encoded by FRAAL_RS26055 or FRAAL_RS26055.

Channel-type facilitator
- H+ [extracellular space] + K+ [cytosol] ⇌ H+ [cytosol] + K+ [extracellular space]. potassium transport out via proton antiport (EC 2.A.37.-.-), encoded by FRAAL_RS09065 and FRAAL_RS09060.

Styrene degradation
- H2O + Acrylamide → NH3 + Acrylate in the cytosol. AMID5 (EC 3.5.1.4), encoded by FRAAL_RS08530 and FRAAL_RS06160.

trehalose biosynthesis I
- UDP-glucose + D-glucose-6-phosphate ⇌ UDP + Trehalose 6-phosphate in the cytosol. UDPglucose:D-glucose-6-phosphate 1-alpha-D-glucosyltransferase (EC 2.4.1.15), encoded by FRAAL_RS09965 and FRAAL_RS29245.

Nucleotide Metabolism
- AMP + Triphosphate ⇌ ADP + PPi in the cytosol. adenylate kinase (Inorganic triphosphate), encoded by FRAAL_RS10365 and FRAAL_RS21655 and FRAAL_RS04795 and FRAAL_RS27010.

superpathway of histidine, purine, and pyrimidine biosynthesis
- S-Dihydroorotate + Ubiquinone-8 → Orotate + Ubiquinol-8 in the cytosol. (S)-dihydroorotate:quinone oxidoreductase (EC 1.3.3.1, 1.3.5.2), encoded by FRAAL_RS08220.

Respiration
- NADP + H+ + Reducedferredoxin ⇌ NADPH + Oxidizedferredoxin in the cytosol. Ferredoxin:NADP+ oxidoreductase (EC 1.18.1.2), encoded by FRAAL_RS14795.

sedoheptulose bisphosphate bypass
- ATP + Sedoheptulose7-phosphate ⇌ ADP + H+ + Sedoheptulose 1,7-bisphosphate in the cytosol. ATP:Sedoheptulose 7-phosphate 1-phosphotransferase (EC 2.7.1.11), encoded by FRAAL_RS22170.

pentose phosphate pathway (oxidative branch) I
- NADP + D-glucose-6-phosphate ⇌ NADPH + H+ + 6-phospho-D-glucono-1-5-lactone in the cytosol. D-glucose-6-phosphate:NADP+ 1-oxidoreductase (EC 1.1.1.363, 1.1.1.49), encoded by FRAAL_RS20010.

Fatty acid activation
- ATP + CoA + octadecenoate → PPi + AMP + Octadecenoyl-CoA in the cytosol. fatty-acid--CoA ligase (octadecenoate), encoded by FRAAL_RS00865 and FRAAL_RS24075 and FRAAL_RS14840 and FRAAL_RS13485 and FRAAL_RS03165 and FRAAL_RS15380 and FRAAL_RS14835 and FRAAL_RS22235 and FRAAL_RS15260 and FRAAL_RS15530 and FRAAL_RS22985 and FRAAL_RS07095 and FRAAL_RS11010 and FRAAL_RS13935 and FRAAL_RS14665 and FRAAL_RS15335 and FRAAL_RS14805 and FRAAL_RS15205.

L-lysine biosynthesis I
- Pyruvate + L-Aspartate4-semialdehyde → 2 H2O + H+ + Dihydrodipicolinate in the cytosol. L-Aspartate-4-semialdehyde hydro-lyase (adding pyruvate and cyclizing) (EC 4.2.1.52), no gene assigned.

Transport, extracellular
- Ca2+ [extracellular space] + H+ [cytosol] → Ca2+ [cytosol] + H+ [extracellular space]. calcium transport in/out via proton antiporter (EC 2.A.19.-.-), no gene assigned.

Fatty acid synthesis
- 15 NADPH + Acetyl-CoA + 22 H+ + 8 Malonyl-CoA → 7 H2O + 15 NADP + 9 CoA + 8 CO2 + octadecenoate in the cytosol. b-ketoacyl synthetase (n-C18:1), no gene assigned.

Toluene degradation
- H2O + NADP + p-Hydroxybenzaldehyde → NADPH + 2 H+ + 4-Hydroxybenzoate in the cytosol. 4-Hydroxybenzaldehyde:NADP+ oxidoreductase (EC 1.2.1.7), no gene assigned.

Threonine and Lysine Metabolism
- NADPH + NH3 + 2 H+ + tetrahydrodipicolinate → NADP + meso-2,6-Diaminopimelate in the cytosol. diaminopimelate dehydrogenase, no gene assigned.

superpathway of (Kdo)2-lipid A biosynthesis
- D-Ribulose5-phosphate → D-Arabinose5-phosphate in the cytosol. D-arabinose-5-phosphate aldose-ketose-isomerase (EC 5.3.1.13), no gene assigned.